One subsystem of 283165.4 (emmamglass/PATHGENN), a genome-scale metabolic model of Bartonella quintana str. Toulouse: 64 reactions and 55 genes.
The model file names no subsystems; reactions are grouped by the subsystem or pathway that their identifiers have in BiGG, VMH, KEGG or MetaCyc, so a group may be only a fragment of its pathway.
The model names genes by KEGG entries, such as vpn:A21D_00711. These are probably homologs, not this organism's own genes.

1. 2',3'-Cyclic GMP 3'-nucleotidohydrolase, EC 3.1.4.16
   2',3'-Cyclic GMP + H2O <-> Gp + H+  (cytosol)
   Genes: vpn:A21D_00711

2. 3'-nucleotidase (GMP), EC 3.1.3.6
   H2O + Gp -> Guanosine + Phosphate  (cytosol)
   Genes: vpn:A21D_00711

3. 5'-AMP nucleotidase, EC 3.1.3.5
   GMP + H2O <-> Phosphate + Guanosine  (cytosol)
   Genes: vpn:A21D_00711

4. 2',3'-Cyclic AMP 3'-nucleotidohydrolase, EC 3.1.4.16
   2',3'-Cyclic AMP + H2O <-> 3'-AMP + H+  (cytosol)
   Genes: vpn:A21D_00711

5. 3'-Adenosine monophosphate phosphohydrolase, EC 3.1.3.6
   H2O + 3'-AMP -> Phosphate + Adenosine  (cytosol)
   Genes: vpn:A21D_00711

6. 5'-Nucleotidase, EC 3.1.3.5
   H2O + AMP -> Adenosine + Phosphate  (cytosol)
   Genes: vpn:A21D_00711

7. 2'-Deoxyadenosine 5'-monophosphate phosphohydrolase, EC 3.1.3.5
   dAMP + H2O -> Deoxyadenosine + Phosphate  (cytosol)
   Genes: vpn:A21D_00711 or llp:GH975_09305

8. Adenylate Cyclase, Nucleus, EC 4.6.1.1
   ATP -> cAMP + PPi + H+  (cytosol)
   Genes: lep:Lepto7376_4199 or rhl:LPU83_pLPU83d0820 or len:LEP3755_10520 or oni:Osc7112_0678 or ter:Tery_3412 or arp:NIES39_E02730 or oxy:HCG48_15465

9. Adenosine 3',5'-Phosphate 5'-Nucleotidohydrolase, Nucleus, EC 3.1.4.17, 3.1.4.53
   H2O + cAMP -> AMP + H+  (cytosol)
   Genes: bgo:BM43_6437

10. Guanylate Cyclase, Nucleus, EC 4.6.1.1, 4.6.1.2
   GTP -> cGMP + PPi + H+  (cytosol)
   Genes: lep:Lepto7376_4199 or rhl:LPU83_pLPU83d0820 or len:LEP3755_10520 or oni:Osc7112_0678 or ter:Tery_3412 or arp:NIES39_E02730 or oxy:HCG48_15465

11. Sulfate Adenylyltransferase, EC 2.7.7.4
   APS + PPi -> Sulfate + ATP  (cytosol)
   Genes: anc:GBB76_10480 or hoe:IMCC20628_04704 or sphj:BSL82_05280 or lug:FPZ22_04235 or aeh:Mlg_1260

12. Adenylylsulfate Kinase, EC 2.7.1.25
   ATP + APS <-> 3-phosphoadenylylsulfate + ADP + H+  (cytosol)
   Genes: anc:GBB76_10480 or hoe:IMCC20628_04704 or sphj:BSL82_05280 or lug:FPZ22_04235

13. 5-carboxyamino-1-(5-phospho-D-ribosyl)imidazole carboxymutase, EC 5.4.99.18
   5'-Phosphoribosyl-4-carboxy-5-aminoimidazole -> 5-phosphoribosyl-5-carboxyaminoimidazole + H+  (cytosol)
   Genes: bqu:BQ11280

14. APS:ATP adenylyltransferase, EC 2.7.7.53
   ATP + APS -> AppppA + Sulfate + H+  (cytosol)
   Genes: acto:C3V41_07755

15. ADP:ATP adenylyltransferase, EC 2.7.7.53
   ATP + ADP -> Phosphate + H+ + AppppA  (cytosol)
   Genes: acto:C3V41_07755

16. Guanine Deaminase, EC 3.5.4.3
   H2O + H+ + Guanine -> XAN + NH3  (cytosol)
   Genes: rru:Rru_A0650

17. ADENPRIBOSYLTRAN-RXN, EC 2.4.2.7, 2.4.2.8
   PRPP + Adenine -> PPi + AMP + H+  (cytosol)
   Genes: syf:Synpcc7942_2454

18. Diphosphate 5-Phospho-Alpha-D-Ribosyltransferase, EC 2.4.2.22, 2.4.2.7, 2.4.2.8
   PRPP + Guanine -> PPi + H+ + GMP  (cytosol)
   Genes: syf:Synpcc7942_2454

19. Guanylate Kinase, EC 2.7.4.8
   ATP + H+ + GMP <-> ADP + GDP  (cytosol)
   Genes: bqu:BQ04570

20. 1-(5'-Phosphoribosyl)-5-Amino-4-Imidazolecarboxamide:Pyrophosphate Phosphoribosyltransferase, EC 2.4.2.7
   5-Amino-4-imidazolecarboxyamide + PRPP -> AICAR + PPi + H+  (cytosol)
   Genes: syf:Synpcc7942_2454

21. 10-Formyltetrahydrofolate:5'-phosphoribosyl-5-amino-4-, EC 2.1.2.3
   AICAR + 10-Formyltetrahydrofolate <-> FAICAR + Tetrahydrofolate  (cytosol)
   Genes: bqu:BQ12870

22. Phosphoribosylglycinamide Formyltransferase, EC 2.1.2.2
   10-Formyltetrahydrofolate + GAR <-> H+ + Tetrahydrofolate + N-Formyl-GAR  (cytosol)
   Genes: bqu:BQ07390

23. Phosphoribosylformylglycinamidine Synthase, EC 6.3.5.3
   H2O + ATP + L-Glutamine + N-Formyl-GAR -> ADP + Phosphate + L-Glutamate + H+ + 5'-Phosphoribosylformylglycinamidine  (cytosol)
   Genes: tnr:Thena_1233 or hco:LOKO_01542 or taci:TDSAC_1210

24. Phosphoribosylformylglycinamidine Cyclo-Ligase, EC 6.3.3.1
   5'-Phosphoribosylformylglycinamidine + ATP <-> AIR + ADP + Phosphate + H+  (cytosol)
   Genes: bqu:BQ07380

25. 5-Amino-1-(5-Phospho-D-Ribosyl)Imidazole:Carbon-Dioxide Ligase (Adp-Forming), EC 6.3.4.18
   ATP + H2CO3 + AIR -> 5-phosphoribosyl-5-carboxyaminoimidazole + ADP + Phosphate + 2 H+  (cytosol)
   Genes: bqu:BQ11290

26. IMP 1,2-hydrolase (decyclizing), EC 2.1.2.3, 3.5.4.10
   FAICAR -> H2O + IMP  (cytosol)
   Genes: bqu:BQ12870

27. 5'-AMP nucleotidase, EC 3.1.3.5, 3.1.3.99
   IMP + H2O <-> Inosine + Phosphate  (cytosol)
   Genes: vpn:A21D_00711

28. IMP dehydrogenase, EC 1.1.1.205
   H2O + NAD + IMP <-> NADH + H+ + XMP  (cytosol)
   Genes: bqu:BQ01690 or tsv:DSM104635_02364

29. Xanthosine 5'-Phosphate Phosphohydrolase, EC 3.1.3.5
   XMP + H2O -> Xanthosine + Phosphate  (cytosol)
   Genes: vpn:A21D_00711

30. Gmp Synthetase, EC 6.3.4.1, 6.3.5.2
   ATP + NH3 + XMP -> PPi + AMP + 3 H+ + GMP  (cytosol)
   Genes: bqu:BQ12980 or bqu:BQ01710

31. GMP synthase, EC 6.3.5.2
   H2O + ATP + L-Glutamine + XMP -> PPi + AMP + L-Glutamate + 3 H+ + GMP  (cytosol)
   Genes: bqu:BQ12980 or bqu:BQ01710

32. ADENYLOSUCCINATE-SYNTHASE-RXN, EC 6.3.4.4
   GTP + L-Aspartate + IMP -> Phosphate + GDP + 2 H+ + Adenylosuccinate  (cytosol)
   Genes: bqu:BQ02800

33. 6-N-(1,2-dicarboxyethyl)AMP AMP-lyase, EC 4.3.2.2
   Adenylosuccinate <-> AMP + Fumarate  (cytosol)
   Genes: bqu:BQ07450

34. 6-N-(1,2-Dicarboxyethyl)Amp Amp-Lyase, EC 4.3.2.2
   SAICAR <-> Fumarate + AICAR  (cytosol)
   Genes: bqu:BQ07450

35. 3.6.4.9-RXN, EC 3.6.1.15, 3.6.1.3, 3.6.1.5
   H2O + ATP -> ADP + Phosphate + H+  (cytosol)
   Genes: ges:VT84_08615 or bhe:BH07410

36. ATP:IDP phosphotransferase, EC 2.7.4.6
   IDP + ATP <-> ITP + ADP  (cytosol)
   Genes: bqu:BQ04690

37. Inosine 5'-triphosphate pyrophosphohydrolase, EC 3.6.1.-, 3.6.1.19, 3.6.1.8
   H2O + ITP -> PPi + 2 H+ + IMP  (cytosol)
   Genes: bqr:RM11_0505 or bqu:BQ00480 or bhe:BH07410

38. ATP:ADP phosphatransferase
   ->
   Genes: bqu:BQ04690 Closed in the default model.

39. Gdp Phosphotransferase, EC 2.7.4.6
   GDP + ATP <-> ADP + GTP  (cytosol)
   Genes: bqu:BQ04690

40. Atp:Didp Phosphotransferase, EC 2.7.4.6
   dIDP + ATP <-> dITP + ADP  (cytosol)
   Genes: bqu:BQ04690

41. 2'-Deoxyinosine-5'-triphosphate pyrophosphohydrolase, EC 3.6.1.-, 3.6.1.19
   H2O + dITP -> dIMP + PPi + 2 H+  (cytosol)
   Genes: bqr:RM11_0505 or bqu:BQ00480

42. 2'-Deoxyguanosine 5'-diphosphate:oxidized-thioredoxin, EC 1.17.4.1
   GDP + trdrd <-> H2O + dGDP + trdox  (cytosol)
   Genes: bqu:BQ01820 or rde:RD1_4061 or bqu:BQ01830 or jpo:G7058_09485

43. Dgdp Phosphotransferase, EC 2.7.4.6
   dGDP + ATP <-> dGTP + ADP  (cytosol)
   Genes: bqu:BQ04690

44. 2'-Deoxyguanosine 5'-triphosphate diphosphohydrolase, EC 3.6.1.-, 3.6.1.19
   H2O + dGTP -> PPi + 2 H+ + dGMP  (cytosol)
   Genes: bqr:RM11_0505 or bqu:BQ00480

45. 2'-Deoxyguanosine 5'-monophosphate phosphohydrolase, EC 3.1.3.5
   dGMP + H2O -> Deoxyguanosine + Phosphate  (cytosol)
   Genes: vpn:A21D_00711 or llp:GH975_09305

46. dGTP triphosphohydrolase, EC 3.1.5.1
   H2O + dGTP <-> Triphosphate + Deoxyguanosine + H+  (cytosol)
   Genes: bqu:BQ07690

47. Dgmp Phosphotransferase, EC 2.7.4.12, 2.7.4.8
   ATP + H+ + dGMP <-> ADP + dGDP  (cytosol)
   Genes: bqu:BQ04570

48. dATP:pyruvate O2-phosphotransferase, EC 2.7.1.40
   Phosphoenolpyruvate + H+ + dGDP <-> Pyruvate + dGTP  (cytosol)
   Genes: bqr:RM11_1107

49. GTP:pyruvate 2-O-phosphotransferase, EC 2.7.1.40
   GDP + Phosphoenolpyruvate + H+ <-> Pyruvate + GTP  (cytosol)
   Genes: bqr:RM11_1107

50. dATP:pyruvate 2-O-phosphotransferase, EC 2.7.1.40
   Phosphoenolpyruvate + H+ + dADP <-> Pyruvate + dATP  (cytosol)
   Genes: bqr:RM11_1107

51. Dadp Phosphotransferase, EC 2.7.4.6
   dADP + ATP <-> dATP + ADP  (cytosol)
   Genes: bqu:BQ04690

52. 2'-Deoxyadenosine 5'-diphosphate:oxidized-thioredoxin, EC 1.17.4.1
   ADP + trdrd <-> H2O + dADP + trdox  (cytosol)
   Genes: bqu:BQ01820 or rde:RD1_4061 or bqu:BQ01830 or jpo:G7058_09485

53. Atp:Damp Phosphotransferase, EC 2.7.4.11, 2.7.4.3
   ATP + H+ + dAMP <-> ADP + dADP  (cytosol)
   Genes: bqu:BQ08020

54. XTP pyrophosphohydrolase, EC 3.6.1.-, 3.6.1.19, 3.6.1.66
   XTP + H2O -> PPi + 2 H+ + XMP  (cytosol)
   Genes: bqr:RM11_0505 or bqu:BQ00480

55. GTP diphosphohydrolase (diphosphate-forming), EC 3.6.1.19, 3.6.1.8
   H2O + GTP -> PPi + 2 H+ + GMP  (cytosol)
   Genes: bqr:RM11_0505 or bqu:BQ00480 or bhe:BH07410

56. Gtp Diphosphokinase, EC 2.7.6.5
   ATP + GTP <-> AMP + 2 H+ + Guanosine 5'-triphosphate,3'-diphosphate  (cytosol)
   Genes: bqu:BQ04230

57. Guanosine-5'-Triphosphate,3'-Diphosphate Pyrophosphatase, EC 3.6.1.11, 3.6.1.40
   Guanosine 5'-triphosphate,3'-diphosphate + H2O -> Guanosine 3',5'-bis(diphosphate) + Phosphate + H+  (cytosol)
   Genes: tav:G4V39_10830 or bez:NCTC12898_00044 or tid:Thein_0147 or bhn:PRJBM_00164 or bqu:BQ07580

58. Guanosine-3',5'-bis(diphosphate) 3'-pyrophosphohydrolase, EC 3.1.7.2
   H2O + Guanosine 3',5'-bis(diphosphate) -> PPi + GDP  (cytosol)
   Genes: bqu:BQ04230

59. Adenylokinase, EC 2.7.4.3
   ATP + AMP + H+ <-> 2 ADP  (cytosol)
   Genes: bqu:BQ08020

60. Adp-Ribose Pyrophosphatase, EC 3.6.1.-, 3.6.1.13, 3.6.1.21
   ADPribose + H2O -> AMP + 2 H+ + ribose-5-phosphate  (cytosol)
   Genes: rrs:RoseRS_2429

61. Glutamine Ribosylpyrophosphate 5-Phosphate Amidotransferase, EC 2.4.2.14
   H2O + L-Glutamine + PRPP -> 5-Phosphoribosylamine + PPi + L-Glutamate + H+  (cytosol)
   Genes: bqu:BQ04430

62. Phosphoribosylglycinamide Synthetase, EC 6.3.4.13
   ATP + Glycine + 5-Phosphoribosylamine -> ADP + Phosphate + H+ + GAR  (cytosol)
   Genes: bqu:BQ03460

63. Phosphoribosylaminoimidazole-Succinocarboxamide Synthetase, EC 6.3.2.6
   ATP + L-Aspartate + 5'-Phosphoribosyl-4-carboxy-5-aminoimidazole -> ADP + Phosphate + 2 H+ + SAICAR  (cytosol)
   Genes: bqu:BQ07470

64. ATP Pyrophosphatase, EC 3.6.1.8
   H2O + ATP -> PPi + AMP + 2 H+  (cytosol)
   Genes: bhe:BH07410

Genes: vpn:A21D_00711, llp:GH975_09305, lep:Lepto7376_4199, rhl:LPU83_pLPU83d0820, len:LEP3755_10520, oni:Osc7112_0678, ter:Tery_3412, arp:NIES39_E02730, oxy:HCG48_15465, bqu:BQ12980, bqu:BQ01710, anc:GBB76_10480, hoe:IMCC20628_04704, sphj:BSL82_05280, lug:FPZ22_04235, aeh:Mlg_1260, tav:G4V39_10830, bez:NCTC12898_00044, tid:Thein_0147, bhn:PRJBM_00164, bqu:BQ07580, bqu:BQ11280, bqu:BQ07380, acto:C3V41_07755, rru:Rru_A0650, bqu:BQ12870, syf:Synpcc7942_2454, bqu:BQ07450, ges:VT84_08615, bhe:BH07410, bqu:BQ07390, bqu:BQ04690, bqu:BQ01820, rde:RD1_4061, bqu:BQ01830, jpo:G7058_09485, bqr:RM11_0505, bqu:BQ00480, tnr:Thena_1233, hco:LOKO_01542, taci:TDSAC_1210, bqu:BQ04230, bqu:BQ08020, bqu:BQ01690, tsv:DSM104635_02364, bqr:RM11_1107, rrs:RoseRS_2429, bqu:BQ04430, bqu:BQ04570, bgo:BM43_6437, bqu:BQ02800, bqu:BQ11290, bqu:BQ03460, bqu:BQ07690, bqu:BQ07470

Subsystem: Purine metabolism